Mergem of CHO translated to metanetx (mergem v1.1.0) (natJimenez/eukaryo_methods): protein ubiquitination
Organism: an organism or community that the file does not name
9 reactions and 347 genes.

1. ubiquitin-conjugating enzyme E2 (E3-independent)
   an [E1 ubiquitin-activating enzyme]-S-ubiquitinyl-L-cysteine + an [(E3-independent) E2 ubiquitin-conjugating enzyme]-L-cysteine -> an [E1 ubiquitin-activating enzyme]-L-cysteine + an [(E3-independent) E2 ubiquitin-conjugating enzyme]-S-ubiquitinyl-L-cysteine  (cytosol)
   Genes: gp_EGW__ZERO____FOUR____SIX____NINE____TWO______FOUR____SIX______ONE__

2. ubiquitin-conjugating enzyme E2 (E3-independent)
   an [(E3-independent) E2 ubiquitin-conjugating enzyme]-S-ubiquitinyl-L-cysteine + a [protein]-L-lysine -> a [protein]-N6-monoubiquitinyl-L-lysine + an [(E3-independent) E2 ubiquitin-conjugating enzyme]-L-cysteine + H+  (cytosol)
   Genes: gp_EGW__ZERO____FOUR____SIX____NINE____TWO______FOUR____SIX______ONE__

3. NEDD8-activating enzyme E1 catalytic subunit
   an [E1 ubiquitin-activating enzyme]-L-cysteine + a [ubiquitin] C-terminal glycine + ATP -> an [E1 ubiquitin-activating enzyme]-S-ubiquitinyl-L-cysteine + AMP + diphosphate  (cytosol)
   Genes: gp_EGW__ZERO____EIGHT____NINE____TWO____TWO______FOUR____SIX______ONE__ or gp_EGV__NINE____SIX____ZERO____ONE____FOUR______FOUR____SIX______ONE__ or gp_EGW__ZERO____TWO____SIX____FIVE____TWO______FOUR____SIX______ONE__ or gp_EGV__NINE____FIVE____ONE____ONE____SEVEN______FOUR____SIX______ONE__ or gp_EGW__ONE____FOUR____SEVEN____SIX____ONE______FOUR____SIX______ONE__ or gp_EGW__ZERO____FIVE____ZERO____ONE____SEVEN______FOUR____SIX______ONE__ or gp_EGV__NINE____FIVE____FOUR____SIX____ONE______FOUR____SIX______ONE__

4. RXN-15563
   an [E1 ubiquitin-activating enzyme]-S-ubiquitinyl-L-cysteine + an [N-terminal E2 ubiquitin-conjugating enzyme]-L-cysteine -> an [E1 ubiquitin-activating enzyme]-L-cysteine + an [N-terminal E2 ubiquitin-conjugating enzyme]-S-ubiquitinyl-L-cysteine  (cytosol)

5. RXN-15564
   an [N-terminal E2 ubiquitin-conjugating enzyme]-S-ubiquitinyl-L-cysteine + an N-terminal amino acyl-[protein] -> an [N-terminal E2 ubiquitin-conjugating enzyme]-L-cysteine + an N-terminal-monoubiquitinyl-[protein] + H+  (cytosol)

6. ubiquitin-conjugating enzyme E2
   an [E1 ubiquitin-activating enzyme]-S-ubiquitinyl-L-cysteine + an [E2 ubiquitin-conjugating enzyme]-L-cysteine -> an [E1 ubiquitin-activating enzyme]-L-cysteine + an [E2 ubiquitin-conjugating enzyme]-S-ubiquitinyl-L-cysteine  (cytosol)
   Genes: gp_EGV__NINE____SEVEN____SIX____THREE____FOUR______FOUR____SIX______ONE__ or gp_EGV__NINE____TWO____TWO____FIVE____ONE______FOUR____SIX______ONE__ or gp_EGV__NINE____EIGHT____ZERO____FOUR____EIGHT______FOUR____SIX______ONE__ or gp_EGW__ONE____TWO____NINE____SEVEN____EIGHT______FOUR____SIX______ONE__ or gp_EGW__ZERO____THREE____SEVEN____FIVE____EIGHT______FOUR____SIX______ONE__ or gp_EGV__NINE____NINE____ZERO____EIGHT____EIGHT______FOUR____SIX______ONE__ or gp_EGW__ZERO____TWO____SEVEN____ZERO____FOUR______FOUR____SIX______ONE__ or gp_EGW__ONE____TWO____FOUR____THREE____EIGHT______FOUR____SIX______ONE__ or gp_EGW__ZERO____FOUR____SIX____NINE____TWO______FOUR____SIX______ONE__ or gp_EGW__ZERO____THREE____TWO____THREE____FOUR______FOUR____SIX______ONE__ or gp_EGV__NINE____EIGHT____THREE____SIX____FIVE______FOUR____SIX______ONE__ or gp_EGW__ZERO____ONE____SEVEN____SIX____ZERO______FOUR____SIX______ONE__ or gp_EGV__NINE____EIGHT____THREE____ONE____ZERO______FOUR____SIX______ONE__ or gp_EGW__ONE____ZERO____NINE____FOUR____THREE______FOUR____SIX______ONE__ or gp_EGW__ZERO____THREE____EIGHT____ONE____TWO______FOUR____SIX______ONE__ or gp_EGW__ONE____FIVE____ZERO____SEVEN____ONE______FOUR____SIX______ONE__ or gp_EGW__ZERO____SIX____SEVEN____FIVE____NINE______FOUR____SIX______ONE__ or gp_EGW__ZERO____SEVEN____SEVEN____SEVEN____SEVEN______FOUR____SIX______ONE__ or gp_EGW__ONE____ZERO____EIGHT____EIGHT____THREE______FOUR____SIX______ONE__ or gp_EGV__NINE____SIX____FIVE____FIVE____SIX______FOUR____SIX______ONE__ or gp_EGW__ZERO____FOUR____EIGHT____ONE____THREE______FOUR____SIX______ONE__ or gp_EGW__ZERO____EIGHT____SIX____ONE____SEVEN______FOUR____SIX______ONE__ or gp_EGV__NINE____THREE____FOUR____FOUR____ONE______FOUR____SIX______ONE__ or gp_EGV__NINE____NINE____FOUR____SIX____ZERO______FOUR____SIX______ONE__ or gp_EGV__NINE____NINE____FOUR____THREE____ZERO______FOUR____SIX______ONE__ or gp_EGW__ONE____ONE____FIVE____NINE____NINE______FOUR____SIX______ONE__ or gp_EGW__ZERO____SIX____NINE____TWO____EIGHT______FOUR____SIX______ONE__ or gp_EGW__ZERO____NINE____SIX____TWO____ONE______FOUR____SIX______ONE__ or gp_EGV__NINE____FOUR____NINE____ONE____SEVEN______FOUR____SIX______ONE__ or gp_EGW__ZERO____TWO____SEVEN____FIVE____SEVEN______FOUR____SIX______ONE__ or gp_EGW__ZERO____TWO____ONE____SIX____NINE______FOUR____SIX______ONE__ or gp_EGW__ZERO____SEVEN____NINE____SIX____FIVE______FOUR____SIX______ONE__ or gp_EGW__ONE____FOUR____ONE____THREE____TWO______FOUR____SIX______ONE__ or gp_EGW__ZERO____FIVE____NINE____SIX____FOUR______FOUR____SIX______ONE__ or gp_EGW__ZERO____THREE____FIVE____FOUR____NINE______FOUR____SIX______ONE__ or gp_EGV__NINE____EIGHT____ONE____ONE____THREE______FOUR____SIX______ONE__ or gp_EGV__NINE____THREE____FOUR____FOUR____TWO______FOUR____SIX______ONE__ or gp_EGW__ZERO____NINE____FIVE____EIGHT____ONE______FOUR____SIX______ONE__ or gp_EGV__NINE____THREE____EIGHT____ONE____EIGHT______FOUR____SIX______ONE__ or gp_EGW__ZERO____EIGHT____ZERO____NINE____FIVE______FOUR____SIX______ONE__ or gp_EGW__ZERO____THREE____ZERO____TWO____SIX______FOUR____SIX______ONE__

7. HECT-type E3 ubiquitin transferase
   an [E2 ubiquitin-conjugating enzyme]-S-ubiquitinyl-L-cysteine + a [HECT-type E3 ubiquitin transferase]-L-cysteine -> an [E2 ubiquitin-conjugating enzyme]-L-cysteine + a [HECT-type E3 ubiquitin transferase]-S-ubiquitinyl-L-cysteine  (cytosol)
   Genes: gp_EGW__ZERO____SEVEN____FOUR____TWO____TWO______FOUR____SIX______ONE__ or gp_EGW__ZERO____SIX____TWO____NINE____EIGHT______FOUR____SIX______ONE__ or gp_EGW__ONE____ZERO____SIX____ONE____SEVEN______FOUR____SIX______ONE__ or gp_EGW__ONE____TWO____FOUR____THREE____EIGHT______FOUR____SIX______ONE__ or gp_EGW__ZERO____THREE____TWO____THREE____FOUR______FOUR____SIX______ONE__ or gp_EGW__ZERO____NINE____FIVE____SIX____SIX______FOUR____SIX______ONE__ or gp_EGW__ZERO____THREE____SEVEN____TWO____SEVEN______FOUR____SIX______ONE__ or gp_EGV__NINE____SEVEN____FIVE____THREE____FOUR______FOUR____SIX______ONE__ or gp_EGW__ZERO____SEVEN____FOUR____TWO____ZERO______FOUR____SIX______ONE__ or gp_EGW__ZERO____THREE____SEVEN____TWO____SIX______FOUR____SIX______ONE__ or gp_EGW__ZERO____SEVEN____ONE____SIX____FOUR______FOUR____SIX______ONE__ or gp_EGW__ZERO____FIVE____ONE____FOUR____FIVE______FOUR____SIX______ONE__ or gp_EGW__ZERO____ZERO____FOUR____FOUR____THREE______FOUR____SIX______ONE__ or gp_EGV__NINE____THREE____FOUR____FOUR____NINE______FOUR____SIX______ONE__ or gp_EGV__NINE____FIVE____SIX____NINE____ONE______FOUR____SIX______ONE__ or gp_EGV__NINE____FIVE____FIVE____ONE____FIVE______FOUR____SIX______ONE__ or gp_EGV__NINE____NINE____EIGHT____EIGHT____FOUR______FOUR____SIX______ONE__ or gp_EGV__NINE____FOUR____FIVE____TWO____ZERO______FOUR____SIX______ONE__ or gp_EGW__ONE____THREE____ONE____EIGHT____ZERO______FOUR____SIX______ONE__ or gp_EGV__NINE____SEVEN____FIVE____TWO____EIGHT______FOUR____SIX______ONE__ or gp_EGW__ZERO____SEVEN____ONE____SIX____THREE______FOUR____SIX______ONE__ or gp_EGW__ONE____TWO____ZERO____TWO____THREE______FOUR____SIX______ONE__ or gp_EGV__NINE____FIVE____SEVEN____FOUR____FOUR______FOUR____SIX______ONE__ or gp_EGV__NINE____FIVE____FIVE____ONE____FOUR______FOUR____SIX______ONE__ or gp_EGW__ZERO____THREE____THREE____ZERO____ONE______FOUR____SIX______ONE__ or gp_EGV__NINE____FOUR____SIX____ZERO____FOUR______FOUR____SIX______ONE__ or gp_EGW__ZERO____TWO____SEVEN____FIVE____SEVEN______FOUR____SIX______ONE__ or gp_EGW__ZERO____NINE____FIVE____SIX____SEVEN______FOUR____SIX______ONE__ or gp_EGW__ONE____THREE____ZERO____ZERO____FOUR______FOUR____SIX______ONE__ or gp_EGW__ONE____THREE____THREE____FIVE____THREE______FOUR____SIX______ONE__ or gp_EGV__NINE____NINE____ONE____FIVE____SIX______FOUR____SIX______ONE__ or gp_EGW__ZERO____FOUR____SEVEN____SIX____THREE______FOUR____SIX______ONE__ or gp_EGW__ZERO____TWO____THREE____TWO____NINE______FOUR____SIX______ONE__ or gp_EGW__ZERO____SEVEN____ONE____SIX____FIVE______FOUR____SIX______ONE__

8. HECT-type E3 ubiquitin transferase
   a [HECT-type E3 ubiquitin transferase]-S-ubiquitinyl-L-cysteine + a [protein]-L-lysine -> a [HECT-type E3 ubiquitin transferase]-L-cysteine + a [protein]-N6-monoubiquitinyl-L-lysine + H+  (cytosol)
   Genes: gp_EGW__ZERO____SEVEN____FOUR____TWO____TWO______FOUR____SIX______ONE__ or gp_EGW__ZERO____SIX____TWO____NINE____EIGHT______FOUR____SIX______ONE__ or gp_EGW__ONE____ZERO____SIX____ONE____SEVEN______FOUR____SIX______ONE__ or gp_EGW__ZERO____THREE____TWO____THREE____FOUR______FOUR____SIX______ONE__ or gp_EGW__ONE____TWO____FOUR____THREE____EIGHT______FOUR____SIX______ONE__ or gp_EGW__ZERO____NINE____FIVE____SIX____SIX______FOUR____SIX______ONE__ or gp_EGW__ZERO____THREE____SEVEN____TWO____SEVEN______FOUR____SIX______ONE__ or gp_EGV__NINE____SEVEN____FIVE____THREE____FOUR______FOUR____SIX______ONE__ or gp_EGW__ZERO____SEVEN____FOUR____TWO____ZERO______FOUR____SIX______ONE__ or gp_EGW__ZERO____THREE____SEVEN____TWO____SIX______FOUR____SIX______ONE__ or gp_EGW__ZERO____FIVE____ONE____FOUR____FIVE______FOUR____SIX______ONE__ or gp_EGW__ZERO____SEVEN____ONE____SIX____FOUR______FOUR____SIX______ONE__ or gp_EGW__ZERO____ZERO____FOUR____FOUR____THREE______FOUR____SIX______ONE__ or gp_EGV__NINE____THREE____FOUR____FOUR____NINE______FOUR____SIX______ONE__ or gp_EGV__NINE____FIVE____SIX____NINE____ONE______FOUR____SIX______ONE__ or gp_EGV__NINE____FIVE____FIVE____ONE____FIVE______FOUR____SIX______ONE__ or gp_EGV__NINE____NINE____EIGHT____EIGHT____FOUR______FOUR____SIX______ONE__ or gp_EGV__NINE____FOUR____FIVE____TWO____ZERO______FOUR____SIX______ONE__ or gp_EGW__ONE____THREE____ONE____EIGHT____ZERO______FOUR____SIX______ONE__ or gp_EGV__NINE____SEVEN____FIVE____TWO____EIGHT______FOUR____SIX______ONE__ or gp_EGW__ZERO____SEVEN____ONE____SIX____THREE______FOUR____SIX______ONE__ or gp_EGW__ONE____TWO____ZERO____TWO____THREE______FOUR____SIX______ONE__ or gp_EGV__NINE____FIVE____SEVEN____FOUR____FOUR______FOUR____SIX______ONE__ or gp_EGV__NINE____FIVE____FIVE____ONE____FOUR______FOUR____SIX______ONE__ or gp_EGW__ZERO____THREE____THREE____ZERO____ONE______FOUR____SIX______ONE__ or gp_EGV__NINE____FOUR____SIX____ZERO____FOUR______FOUR____SIX______ONE__ or gp_EGW__ZERO____TWO____SEVEN____FIVE____SEVEN______FOUR____SIX______ONE__ or gp_EGW__ZERO____NINE____FIVE____SIX____SEVEN______FOUR____SIX______ONE__ or gp_EGW__ONE____THREE____ZERO____ZERO____FOUR______FOUR____SIX______ONE__ or gp_EGW__ONE____THREE____THREE____FIVE____THREE______FOUR____SIX______ONE__ or gp_EGV__NINE____NINE____ONE____FIVE____SIX______FOUR____SIX______ONE__ or gp_EGW__ZERO____TWO____THREE____TWO____NINE______FOUR____SIX______ONE__ or gp_EGW__ZERO____FOUR____SEVEN____SIX____THREE______FOUR____SIX______ONE__ or gp_EGW__ZERO____SEVEN____ONE____SIX____FIVE______FOUR____SIX______ONE__

9. RING-type E3 ubiquitin transferase
   an [E2 ubiquitin-conjugating enzyme]-S-ubiquitinyl-L-cysteine + a [protein]-L-lysine -> an [E2 ubiquitin-conjugating enzyme]-L-cysteine + a [protein]-N6-monoubiquitinyl-L-lysine + H+  (cytosol)
   Genes: gp_EGW__ZERO____ZERO____NINE____TWO____SEVEN______FOUR____SIX______ONE__ or gp_EGW__ZERO____ONE____FIVE____NINE____THREE______FOUR____SIX______ONE__ or gp_EGW__ZERO____ONE____EIGHT____FOUR____EIGHT______FOUR____SIX______ONE__ or gp_EGW__ZERO____SEVEN____SIX____THREE____ONE______FOUR____SIX______ONE__ or gp_EGW__ZERO____SEVEN____ZERO____SIX____SEVEN______FOUR____SIX______ONE__ or gp_EGW__ZERO____SEVEN____SIX____THREE____ZERO______FOUR____SIX______ONE__ or gp_EGV__NINE____THREE____NINE____ZERO____SIX______FOUR____SIX______ONE__ or gp_EGV__NINE____SIX____FOUR____TWO____ONE______FOUR____SIX______ONE__ or gp_EGV__NINE____FIVE____EIGHT____SEVEN____THREE______FOUR____SIX______ONE__ or gp_EGW__ZERO____ZERO____ONE____THREE____NINE______FOUR____SIX______ONE__ or gp_EGW__ZERO____NINE____FIVE____TWO____FIVE______FOUR____SIX______ONE__ or gp_EGW__ZERO____ONE____NINE____SEVEN____THREE______FOUR____SIX______ONE__ or gp_EGW__ZERO____ZERO____SEVEN____FIVE____FOUR______FOUR____SIX______ONE__ or gp_EGW__ZERO____NINE____SEVEN____ONE____SIX______FOUR____SIX______ONE__ or gp_EGW__ONE____FOUR____THREE____ZERO____ONE______FOUR____SIX______ONE__ or gp_EGW__ZERO____TWO____THREE____EIGHT____SIX______FOUR____SIX______ONE__ or gp_EGW__ONE____THREE____TWO____SEVEN____SIX______FOUR____SIX______ONE__ or gp_EGV__NINE____EIGHT____FOUR____ONE____TWO______FOUR____SIX______ONE__ or gp_EGW__ONE____ONE____EIGHT____THREE____ONE______FOUR____SIX______ONE__ or gp_EGV__NINE____SIX____ONE____FOUR____FOUR______FOUR____SIX______ONE__ or gp_EGW__ZERO____SEVEN____TWO____NINE____NINE______FOUR____SIX______ONE__ or gp_EGW__ZERO____FOUR____THREE____SEVEN____NINE______FOUR____SIX______ONE__ or gp_EGW__ZERO____SEVEN____THREE____FOUR____ZERO______FOUR____SIX______ONE__ or gp_EGW__ZERO____TWO____NINE____SEVEN____EIGHT______FOUR____SIX______ONE__ or gp_EGW__ZERO____SEVEN____THREE____THREE____SEVEN______FOUR____SIX______ONE__ or gp_EGW__ONE____THREE____TWO____SEVEN____TWO______FOUR____SIX______ONE__ or gp_EGW__ZERO____NINE____ONE____EIGHT____SEVEN______FOUR____SIX______ONE__ or gp_EGV__NINE____SIX____SIX____NINE____TWO______FOUR____SIX______ONE__ or gp_EGW__ZERO____ZERO____THREE____ZERO____ONE______FOUR____SIX______ONE__ or gp_EGW__ZERO____ONE____SIX____ONE____ZERO______FOUR____SIX______ONE__ or gp_EGV__NINE____FOUR____NINE____SIX____FIVE______FOUR____SIX______ONE__ or gp_EGW__ONE____FOUR____TWO____THREE____ZERO______FOUR____SIX______ONE__ or gp_EGV__NINE____THREE____SEVEN____NINE____NINE______FOUR____SIX______ONE__ or gp_EGW__ZERO____TWO____ZERO____THREE____THREE______FOUR____SIX______ONE__ or gp_EGW__ZERO____ONE____FOUR____ONE____FOUR______FOUR____SIX______ONE__ or gp_EGW__ZERO____SIX____ONE____FOUR____EIGHT______FOUR____SIX______ONE__ or gp_EGW__ZERO____TWO____TWO____ZERO____EIGHT______FOUR____SIX______ONE__ or gp_EGV__NINE____NINE____FIVE____ONE____ZERO______FOUR____SIX______ONE__ or gp_EGV__NINE____THREE____ONE____NINE____ONE______FOUR____SIX______ONE__ or gp_EGW__ONE____THREE____TWO____SEVEN____ZERO______FOUR____SIX______ONE__ or gp_EGV__NINE____TWO____THREE____THREE____FOUR______FOUR____SIX______ONE__ or gp_EGW__ONE____ZERO____EIGHT____NINE____ONE______FOUR____SIX______ONE__ or gp_EGW__ONE____TWO____FIVE____SEVEN____SEVEN______FOUR____SIX______ONE__ or gp_EGV__NINE____SEVEN____SIX____FIVE____TWO______FOUR____SIX______ONE__ or gp_EGW__ONE____TWO____TWO____FOUR____EIGHT______FOUR____SIX______ONE__ or gp_EGW__ONE____THREE____FIVE____NINE____TWO______FOUR____SIX______ONE__ or gp_EGV__NINE____TWO____SEVEN____NINE____ONE______FOUR____SIX______ONE__ or gp_EGW__ZERO____FOUR____TWO____FIVE____NINE______FOUR____SIX______ONE__ or gp_EGV__NINE____NINE____SEVEN____FOUR____ONE______FOUR____SIX______ONE__ or gp_EGW__ONE____ONE____EIGHT____EIGHT____FOUR______FOUR____SIX______ONE__ or gp_EGV__NINE____EIGHT____SIX____ZERO____EIGHT______FOUR____SIX______ONE__ or gp_EGW__ZERO____FOUR____FOUR____THREE____EIGHT______FOUR____SIX______ONE__ or gp_EGW__ONE____THREE____THREE____FIVE____SIX______FOUR____SIX______ONE__ or gp_EGW__ZERO____NINE____ZERO____NINE____FOUR______FOUR____SIX______ONE__ or gp_EGV__NINE____FIVE____FIVE____THREE____FIVE______FOUR____SIX______ONE__ or gp_EGW__ZERO____SEVEN____NINE____FOUR____NINE______FOUR____SIX______ONE__ or gp_EGW__ZERO____NINE____SEVEN____ONE____SEVEN______FOUR____SIX______ONE__ or gp_EGV__NINE____FOUR____NINE____SEVEN____TWO______FOUR____SIX______ONE__ or gp_EGW__ZERO____THREE____ONE____FIVE____FOUR______FOUR____SIX______ONE__ or gp_EGV__NINE____FIVE____FIVE____SIX____SIX______FOUR____SIX______ONE__ or gp_EGW__ZERO____FIVE____FIVE____SIX____SEVEN______FOUR____SIX______ONE__ or gp_EGW__ONE____ZERO____FIVE____SIX____TWO______FOUR____SIX______ONE__ or gp_EGW__ZERO____FIVE____THREE____TWO____FIVE______FOUR____SIX______ONE__ or gp_EGW__ZERO____ONE____THREE____EIGHT____FIVE______FOUR____SIX______ONE__ or gp_EGV__NINE____SIX____FIVE____ONE____EIGHT______FOUR____SIX______ONE__ or gp_EGV__NINE____TWO____FIVE____FOUR____FOUR______FOUR____SIX______ONE__ or gp_EGV__NINE____SIX____SIX____TWO____FIVE______FOUR____SIX______ONE__ or gp_EGV__NINE____NINE____NINE____SEVEN____ZERO______FOUR____SIX______ONE__ or gp_EGV__NINE____SIX____FIVE____EIGHT____ZERO______FOUR____SIX______ONE__ or gp_EGW__ZERO____FOUR____EIGHT____EIGHT____SEVEN______FOUR____SIX______ONE__ or gp_EGW__ZERO____FIVE____SIX____ONE____ONE______FOUR____SIX______ONE__ or gp_EGW__ONE____FOUR____FIVE____NINE____THREE______FOUR____SIX______ONE__ or gp_EGW__ONE____THREE____TWO____FIVE____THREE______FOUR____SIX______ONE__ or gp_EGW__ZERO____ONE____SIX____TWO____SIX______FOUR____SIX______ONE__ or gp_EGV__NINE____SEVEN____ONE____EIGHT____FIVE______FOUR____SIX______ONE__ or gp_EGW__ZERO____FOUR____EIGHT____TWO____TWO______FOUR____SIX______ONE__ or gp_EGW__ZERO____THREE____FIVE____SIX____FOUR______FOUR____SIX______ONE__ or gp_EGW__ZERO____NINE____SEVEN____FOUR____TWO______FOUR____SIX______ONE__ or gp_EGW__ZERO____NINE____SEVEN____EIGHT____NINE______FOUR____SIX______ONE__ or gp_EGV__NINE____THREE____ONE____TWO____NINE______FOUR____SIX______ONE__ or gp_EGW__ZERO____SEVEN____THREE____ZERO____ZERO______FOUR____SIX______ONE__ or gp_EGW__ONE____THREE____TWO____SEVEN____EIGHT______FOUR____SIX______ONE__ or gp_EGV__NINE____FOUR____NINE____SEVEN____FOUR______FOUR____SIX______ONE__ or gp_EGW__ZERO____SIX____FOUR____EIGHT____EIGHT______FOUR____SIX______ONE__ or gp_EGW__ONE____TWO____SIX____TWO____THREE______FOUR____SIX______ONE__ or gp_EGV__NINE____FOUR____FOUR____ONE____NINE______FOUR____SIX______ONE__ or gp_EGW__ONE____THREE____NINE____EIGHT____FIVE______FOUR____SIX______ONE__ or gp_EGW__ZERO____ONE____EIGHT____SEVEN____ONE______FOUR____SIX______ONE__ or gp_EGW__ZERO____SEVEN____THREE____ZERO____FOUR______FOUR____SIX______ONE__ or gp_EGV__NINE____SIX____THREE____THREE____SIX______FOUR____SIX______ONE__ or gp_EGW__ZERO____SEVEN____THREE____THREE____NINE______FOUR____SIX______ONE__ or gp_EGV__NINE____TWO____SEVEN____THREE____FOUR______FOUR____SIX______ONE__ or gp_EGV__NINE____FOUR____THREE____SIX____FIVE______FOUR____SIX______ONE__ or gp_EGW__ONE____TWO____TWO____SIX____EIGHT______FOUR____SIX______ONE__ or gp_EGW__ONE____THREE____ZERO____FOUR____TWO______FOUR____SIX______ONE__ or gp_EGV__NINE____FIVE____FIVE____FIVE____THREE______FOUR____SIX______ONE__ or gp_EGV__NINE____EIGHT____ZERO____NINE____SIX______FOUR____SIX______ONE__ or gp_EGW__ZERO____ONE____FOUR____ONE____THREE______FOUR____SIX______ONE__ or gp_EGV__NINE____EIGHT____FOUR____TWO____THREE______FOUR____SIX______ONE__ or gp_EGW__ONE____ONE____SIX____NINE____ZERO______FOUR____SIX______ONE__ or gp_EGV__NINE____THREE____THREE____SEVEN____TWO______FOUR____SIX______ONE__ or gp_EGV__NINE____THREE____SEVEN____NINE____SEVEN______FOUR____SIX______ONE__ or gp_EGV__NINE____SEVEN____EIGHT____TWO____NINE______FOUR____SIX______ONE__ or gp_EGV__NINE____NINE____FOUR____SIX____SIX______FOUR____SIX______ONE__ or gp_EGW__ZERO____ONE____NINE____FIVE____SEVEN______FOUR____SIX______ONE__ or gp_EGW__ONE____TWO____SIX____SIX____ONE______FOUR____SIX______ONE__ or gp_EGW__ZERO____EIGHT____SEVEN____TWO____NINE______FOUR____SIX______ONE__ or gp_EGW__ONE____TWO____TWO____FOUR____SIX______FOUR____SIX______ONE__ or gp_EGW__ONE____TWO____ZERO____FOUR____ZERO______FOUR____SIX______ONE__ or gp_EGV__NINE____NINE____THREE____THREE____FIVE______FOUR____SIX______ONE__ or gp_EGW__ZERO____ONE____FIVE____EIGHT____FIVE______FOUR____SIX______ONE__ or gp_EGW__ZERO____NINE____SEVEN____FOUR____THREE______FOUR____SIX______ONE__ or gp_EGW__ONE____THREE____SEVEN____ZERO____ONE______FOUR____SIX______ONE__ or gp_EGV__NINE____SEVEN____TWO____TWO____TWO______FOUR____SIX______ONE__ or gp_EGW__ZERO____TWO____ZERO____THREE____FOUR______FOUR____SIX______ONE__ or gp_EGW__ZERO____TWO____ONE____THREE____FOUR______FOUR____SIX______ONE__ or gp_EGV__NINE____SEVEN____ZERO____FIVE____EIGHT______FOUR____SIX______ONE__ or gp_EGV__NINE____SIX____SEVEN____EIGHT____FIVE______FOUR____SIX______ONE__ or gp_EGV__NINE____FOUR____TWO____NINE____SEVEN______FOUR____SIX______ONE__ or gp_EGV__NINE____SIX____NINE____EIGHT____FOUR______FOUR____SIX______ONE__ or gp_EGW__ZERO____SIX____SEVEN____FOUR____ONE______FOUR____SIX______ONE__ or gp_EGW__ONE____FOUR____EIGHT____THREE____SEVEN______FOUR____SIX______ONE__ or gp_EGV__NINE____ONE____FIVE____ONE____ONE______FOUR____SIX______ONE__ or gp_EGW__ONE____ZERO____ONE____NINE____NINE______FOUR____SIX______ONE__ or gp_EGW__ZERO____EIGHT____FIVE____ONE____EIGHT______FOUR____SIX______ONE__ or gp_EGW__ONE____TWO____ZERO____ZERO____THREE______FOUR____SIX______ONE__ or gp_EGW__ONE____THREE____NINE____TWO____FIVE______FOUR____SIX______ONE__ or gp_EGW__ONE____THREE____EIGHT____SIX____EIGHT______FOUR____SIX______ONE__ or gp_EGW__ONE____THREE____NINE____EIGHT____THREE______FOUR____SIX______ONE__ or gp_EGW__ZERO____ZERO____TWO____SIX____ZERO______FOUR____SIX______ONE__ or gp_EGW__ONE____ONE____FOUR____THREE____FOUR______FOUR____SIX______ONE__ or gp_EGV__NINE____FOUR____SIX____FOUR____SIX______FOUR____SIX______ONE__ or gp_EGV__NINE____FOUR____TWO____TWO____THREE______FOUR____SIX______ONE__ or gp_EGW__ZERO____FIVE____EIGHT____FOUR____FIVE______FOUR____SIX______ONE__ or gp_EGW__ZERO____ONE____FOUR____ONE____SEVEN______FOUR____SIX______ONE__ or gp_EGW__ZERO____FOUR____EIGHT____SIX____SIX______FOUR____SIX______ONE__ or gp_EGW__ONE____ONE____SIX____FOUR____EIGHT______FOUR____SIX______ONE__ or gp_EGW__ZERO____NINE____EIGHT____FOUR____ZERO______FOUR____SIX______ONE__ or gp_EGW__ZERO____FIVE____EIGHT____FIVE____FOUR______FOUR____SIX______ONE__ or gp_EGW__ZERO____ONE____TWO____FOUR____FIVE______FOUR____SIX______ONE__ or gp_EGW__ONE____ONE____NINE____TWO____TWO______FOUR____SIX______ONE__ or gp_EGW__ZERO____SEVEN____THREE____THREE____EIGHT______FOUR____SIX______ONE__ or gp_EGV__NINE____FIVE____THREE____ZERO____ZERO______FOUR____SIX______ONE__ or gp_EGV__NINE____FOUR____TWO____SIX____SIX______FOUR____SIX______ONE__ or gp_EGV__NINE____FOUR____TWO____THREE____THREE______FOUR____SIX______ONE__ or gp_EGW__ZERO____FIVE____FIVE____ONE____THREE______FOUR____SIX______ONE__ or gp_EGW__ONE____THREE____TWO____SEVEN____FIVE______FOUR____SIX______ONE__ or gp_EGV__NINE____FIVE____TWO____FIVE____ZERO______FOUR____SIX______ONE__ or gp_EGW__ZERO____FIVE____ZERO____FOUR____NINE______FOUR____SIX______ONE__ or gp_EGW__ONE____ONE____FOUR____THREE____THREE______FOUR____SIX______ONE__ or gp_EGW__ZERO____SEVEN____SIX____EIGHT____SEVEN______FOUR____SIX______ONE__ or gp_EGV__NINE____NINE____FIVE____ZERO____EIGHT______FOUR____SIX______ONE__ or gp_EGW__ZERO____FIVE____FIVE____EIGHT____SIX______FOUR____SIX______ONE__ or gp_EGW__ZERO____SIX____NINE____ONE____ONE______FOUR____SIX______ONE__ or gp_EGV__NINE____FIVE____FIVE____ZERO____FOUR______FOUR____SIX______ONE__ or gp_EGW__ZERO____ONE____THREE____SEVEN____EIGHT______FOUR____SIX______ONE__ or gp_EGW__ZERO____TWO____FOUR____FOUR____TWO______FOUR____SIX______ONE__ or gp_EGW__ZERO____NINE____NINE____THREE____SEVEN______FOUR____SIX______ONE__ or gp_EGV__NINE____SIX____SIX____SIX____SEVEN______FOUR____SIX______ONE__ or gp_EGW__ZERO____THREE____SIX____THREE____FIVE______FOUR____SIX______ONE__ or gp_EGW__ONE____THREE____THREE____EIGHT____EIGHT______FOUR____SIX______ONE__ or gp_EGW__ONE____TWO____SIX____SIX____TWO______FOUR____SIX______ONE__ or gp_EGW__ONE____ZERO____TWO____SIX____NINE______FOUR____SIX______ONE__ or gp_EGV__NINE____THREE____THREE____TWO____SIX______FOUR____SIX______ONE__ or gp_EGW__ZERO____SEVEN____FIVE____SEVEN____FIVE______FOUR____SIX______ONE__ or gp_EGW__ONE____THREE____TWO____SEVEN____SEVEN______FOUR____SIX______ONE__ or gp_EGV__NINE____FIVE____ONE____NINE____TWO______FOUR____SIX______ONE__ or gp_EGW__ZERO____THREE____ZERO____TWO____NINE______FOUR____SIX______ONE__ or gp_EGV__NINE____FIVE____FOUR____ONE____SEVEN______FOUR____SIX______ONE__ or gp_EGW__ONE____TWO____FOUR____NINE____FIVE______FOUR____SIX______ONE__ or gp_EGW__ZERO____SIX____EIGHT____TWO____ONE______FOUR____SIX______ONE__ or gp_EGW__ONE____THREE____ZERO____SEVEN____FOUR______FOUR____SIX______ONE__ or gp_EGV__NINE____TWO____THREE____SIX____THREE______FOUR____SIX______ONE__ or gp_EGW__ZERO____ZERO____ZERO____FIVE____TWO______FOUR____SIX______ONE__ or gp_EGV__NINE____NINE____NINE____ONE____THREE______FOUR____SIX______ONE__ or gp_EGV__NINE____TWO____SIX____ZERO____SEVEN______FOUR____SIX______ONE__ or gp_EGW__ZERO____FIVE____SEVEN____NINE____ONE______FOUR____SIX______ONE__ or gp_EGW__ZERO____ONE____EIGHT____NINE____ZERO______FOUR____SIX______ONE__ or gp_EGV__NINE____EIGHT____NINE____EIGHT____EIGHT______FOUR____SIX______ONE__ or gp_EGW__ZERO____THREE____FIVE____ONE____FIVE______FOUR____SIX______ONE__ or gp_EGV__NINE____NINE____NINE____ONE____EIGHT______FOUR____SIX______ONE__ or gp_EGW__ZERO____FOUR____SEVEN____FOUR____ONE______FOUR____SIX______ONE__ or gp_EGW__ONE____ONE____ZERO____SIX____SIX______FOUR____SIX______ONE__ or gp_EGW__ZERO____FOUR____ZERO____THREE____ONE______FOUR____SIX______ONE__ or gp_EGV__NINE____EIGHT____NINE____TWO____NINE______FOUR____SIX______ONE__ or gp_EGW__ZERO____SIX____FOUR____SIX____THREE______FOUR____SIX______ONE__ or gp_EGV__NINE____THREE____TWO____ZERO____FOUR______FOUR____SIX______ONE__ or gp_EGV__NINE____SIX____SIX____THREE____SIX______FOUR____SIX______ONE__ or gp_EGW__ZERO____EIGHT____SIX____FIVE____SIX______FOUR____SIX______ONE__ or gp_EGW__ZERO____EIGHT____TWO____NINE____THREE______FOUR____SIX______ONE__ or gp_EGW__ONE____ONE____NINE____FOUR____SEVEN______FOUR____SIX______ONE__ or gp_EGW__ONE____THREE____ONE____THREE____THREE______FOUR____SIX______ONE__ or gp_EGV__NINE____NINE____SIX____FIVE____SEVEN______FOUR____SIX______ONE__ or gp_EGW__ZERO____FIVE____SEVEN____ONE____TWO______FOUR____SIX______ONE__ or gp_EGW__ZERO____NINE____FIVE____FOUR____THREE______FOUR____SIX______ONE__ or gp_EGW__ZERO____SEVEN____FOUR____THREE____THREE______FOUR____SIX______ONE__ or gp_EGW__ZERO____NINE____SEVEN____THREE____NINE______FOUR____SIX______ONE__ or gp_EGW__ZERO____ONE____EIGHT____FOUR____ONE______FOUR____SIX______ONE__ or gp_EGV__NINE____FOUR____ZERO____EIGHT____ZERO______FOUR____SIX______ONE__ or gp_EGW__ZERO____FOUR____FOUR____FOUR____THREE______FOUR____SIX______ONE__ or gp_EGW__ZERO____NINE____ZERO____NINE____SEVEN______FOUR____SIX______ONE__ or gp_EGW__ZERO____NINE____ZERO____SIX____TWO______FOUR____SIX______ONE__ or gp_EGW__ONE____TWO____ZERO____SEVEN____SIX______FOUR____SIX______ONE__ or gp_EGV__NINE____SIX____FIVE____SEVEN____NINE______FOUR____SIX______ONE__ or gp_EGW__ZERO____ONE____SEVEN____NINE____EIGHT______FOUR____SIX______ONE__ or gp_EGW__ZERO____ZERO____FOUR____ZERO____ZERO______FOUR____SIX______ONE__ or gp_EGV__NINE____THREE____NINE____FOUR____ONE______FOUR____SIX______ONE__ or gp_EGV__NINE____SIX____ONE____FIVE____SEVEN______FOUR____SIX______ONE__ or gp_EGW__ZERO____THREE____TWO____THREE____SIX______FOUR____SIX______ONE__ or gp_EGW__ZERO____FIVE____SEVEN____FIVE____THREE______FOUR____SIX______ONE__ or gp_EGV__NINE____THREE____SEVEN____ONE____NINE______FOUR____SIX______ONE__ or gp_EGW__ZERO____ZERO____ZERO____SEVEN____SEVEN______FOUR____SIX______ONE__ or gp_EGW__ZERO____EIGHT____EIGHT____ZERO____NINE______FOUR____SIX______ONE__ or gp_EGW__ZERO____THREE____SIX____SIX____NINE______FOUR____SIX______ONE__ or gp_EGV__NINE____SIX____SEVEN____SIX____EIGHT______FOUR____SIX______ONE__ or gp_EGW__ZERO____ONE____FOUR____THREE____ZERO______FOUR____SIX______ONE__ or gp_EGV__NINE____FOUR____SEVEN____FIVE____FOUR______FOUR____SIX______ONE__ or gp_EGW__ZERO____FOUR____FOUR____FIVE____SIX______FOUR____SIX______ONE__ or gp_EGW__ONE____FIVE____ONE____TWO____SIX______FOUR____SIX______ONE__ or gp_EGV__NINE____SIX____FOUR____NINE____SIX______FOUR____SIX______ONE__ or gp_EGW__ONE____TWO____NINE____EIGHT____NINE______FOUR____SIX______ONE__ or gp_EGV__NINE____FIVE____SIX____TWO____SIX______FOUR____SIX______ONE__ or gp_EGV__NINE____TWO____ZERO____NINE____FOUR______FOUR____SIX______ONE__ or gp_EGW__ONE____TWO____SEVEN____SIX____THREE______FOUR____SIX______ONE__ or gp_EGW__ONE____FOUR____EIGHT____THREE____NINE______FOUR____SIX______ONE__ or gp_EGW__ZERO____NINE____ZERO____SIX____ONE______FOUR____SIX______ONE__ or